One subsystem of 1499681.0 (lanl/friendlyNets), a genome-scale metabolic model of Collinsella sp. MS5: 11 reactions and 12 genes.
The model file names no subsystems; reactions are grouped by the subsystem or pathway that their identifiers have in BiGG, VMH, KEGG or MetaCyc, so a group may be only a fragment of its pathway.

1. 5-Amino-2-oxopentanoate:2-oxoglutarate aminotransferase, EC 2.6.1.9
   2-Oxoglutarate + L-histidinol-phosphate <-> imidazole acetol-phosphate + L-Glutamate  (cytosol)
   Genes: MBU9063492.1

2. 1-(5-phospho-D-ribosyl)-ATP:diphosphate phospho-alpha-D-ribosyl-transferase, EC 2.4.2.17
   ATP + PRPP -> Phosphoribosyl-ATP + PPi + H+  (cytosol)
   Genes: MBU9063494.1 or MBU9063494.1

3. Phosphoribosyl-ATP pyrophosphohydrolase, EC 3.6.1.31
   H2O + Phosphoribosyl-ATP -> PPi + 2 H+ + Phosphoribosyl-AMP  (cytosol)
   Genes: MBU9063486.1

4. 1-(5-phospho-D-ribosyl)-AMP 1,6-hydrolase, EC 3.5.4.19
   Phosphoribosyl-AMP + H2O <-> phosphoribosylformiminoaicar-phosphate  (cytosol)
   Genes: MBU9063487.1

5. N-(5'-Phospho-D-ribosylformimino)-5-amino-1- (5''-phospho-D-ribosyl)-4-imidazolecarboxamide ketol-isomerase, EC 5.3.1.16
   H+ + phosphoribosylformiminoaicar-phosphate <-> phosphoribulosylformimino-AICAR-phosphate  (cytosol)
   Genes: MBU9063489.1

6. Imidazole-glycerol-3-phosphate synthase, EC 2.4.2.-, 4.1.3.-, 4.3.2.10
   L-Glutamine + phosphoribulosylformimino-AICAR-phosphate -> D-erythro-imidazol-glycerol-phosphate + L-Glutamate + 2 H+ + AICAR  (cytosol)
   Genes: MBU9063488.1 or MBU9063490.1

7. D-erythro-1-(Imidazol-4-yl)glycerol 3-phosphate hydro-lyase, EC 4.2.1.19
   D-erythro-imidazol-glycerol-phosphate -> H2O + imidazole acetol-phosphate  (cytosol)
   Genes: MBU9063491.1

8. L-Histidinol-phosphate phosphohydrolase, EC 3.1.3.15
   H2O + L-histidinol-phosphate -> L-Histidinol + Phosphate  (cytosol)
   Genes: MBU9063485.1

9. L-Histidinol:NAD+ oxidoreductase, EC 1.1.1.23
   NAD + L-Histidinol <-> L-Histidinal + NADH + H+  (cytosol)
   Genes: MBU9063493.1

10. L-Histidinal:NAD+ oxidoreductase, EC 1.1.1.23
   H2O + NAD + L-Histidinal -> L-Histidine + NADH + 2 H+  (cytosol)
   Genes: MBU9063493.1

11. Imidazole acetaldehyde:NAD+ oxidoreductase, EC 1.2.1.3
   Imidazole acetaldehyde + H2O + NAD -> 4-Imidazoleacetate + NADH + 2 H+  (cytosol)
   Genes: MBU9062031.1 or MBU9062015.1

Subsystem: Histidine metabolism